Transport, Outer Membrane Porin in Escherichia coli str. K-12 substr. MG1655 (part 2 of 2)
Subsystem of Reference model ecol, a genome-scale metabolic model of Escherichia coli str. K-12 substr. MG1655. It holds 270 reactions and 7 genes.
The model file names no subsystems; reactions are grouped by the subsystem or pathway that their identifiers have in BiGG, VMH, KEGG or MetaCyc, so a group may be only a fragment of its pathway.

- Glycerol 2-phosphate [extracellular] ⇌ Glycerol 2-phosphate [periplasm]. Glycerol-2-phosphate transport via diffusion (extracellular to periplasm), encoded by ompC or phoE or ompF or ompN.
- Glycerol 3-phosphate [extracellular] ⇌ Glycerol 3-phosphate [periplasm]. Glycerol-3-phosphate transport via diffusion (extracellular to periplasm), encoded by phoE or ompF or ompN or ompC.
- (R)-Glycerate [extracellular] ⇌ (R)-Glycerate [periplasm]. D-glycerate transport via diffusion (extracellular to periplasm), encoded by phoE or ompF or ompN or ompC.
- Glycolate [extracellular] ⇌ Glycolate [periplasm]. glycolate transport via diffusion (extracellular to periplasm), encoded by phoE or ompF or ompN or ompC.
- Glycerol [extracellular] ⇌ Glycerol [periplasm]. glycerol transport via diffusion (extracellular to periplasm), encoded by phoE or ompF or ompN or ompC.
- Glycine [extracellular] ⇌ Glycine [periplasm]. Glycine transport via diffusion (extracellular to periplasm), encoded by phoE or ompF or ompN or ompC.
- GMP [extracellular] ⇌ GMP [periplasm]. GMP transport via diffusion (extracellular to periplasm), encoded by ompN or ompC or phoE or ompF.
- Guanosine [extracellular] ⇌ Guanosine [periplasm]. guanosine transport via diffusion (extracellular to periplasm), encoded by phoE or ompF or ompN or ompC.
- Oxidized glutathione [extracellular] ⇌ Oxidized glutathione [periplasm]. glutathione (ox) transport via diffusion (extracellular to periplasm), encoded by phoE or ompF or ompN or ompC.
- Reduced glutathione [extracellular] ⇌ Reduced glutathione [periplasm]. glutathione transport via diffusion (extracellular to periplasm), encoded by phoE or ompF or ompN or ompC.
- GTP [extracellular] ⇌ GTP [periplasm]. GTP transport via diffusion (extracellular to periplasm), encoded by phoE or ompF or ompN or ompC.
- Hydrogen peroxide [extracellular] ⇌ Hydrogen peroxide [periplasm]. hydrogen peroxide transport via diffusion (external), encoded by phoE or ompF or ompN or ompC.
- H2O [extracellular] ⇌ H2O [periplasm]. H2O transport via diffusion (extracellular to periplasm), encoded by ompA or ompL or ompC or phoE or ompG or ompN or ompF (can also be spontaneous).
- Hydrogen sulfide [extracellular] ⇌ Hydrogen sulfide [periplasm]. h2s transport via diffusion (extracellular to periplasm), encoded by phoE or ompF or ompN or ompC.
- H2 [extracellular] ⇌ H2 [periplasm]. hydrogen transport via diffusion (extracellular to periplasm), encoded by phoE or ompF or ompN or ompC.
- 3-hydroxycinnamic acid [extracellular] ⇌ 3-hydroxycinnamic acid [periplasm]. 3-hydroxycinnamic acid transport via diffusion (extracellular to periplasm), encoded by phoE or ompF or ompN or ompC.
- Hg2+ [extracellular] ⇌ Hg2+ [periplasm]. mercury (Hg+2) transport via diffusion (extracellular to periplasm), encoded by phoE or ompF or ompN or ompC.
- L-Histidine [extracellular] ⇌ L-Histidine [periplasm]. L-histidine transport via diffusion (extracellular to periplasm), encoded by phoE or ompF or ompN or ompC.
- L-Homoserine [extracellular] ⇌ L-Homoserine [periplasm]. L-homoserine transport via diffusion (extracellular to periplasm), encoded by phoE or ompF or ompN or ompC.
- 3-(3-hydroxy-phenyl)propionate [extracellular] ⇌ 3-(3-hydroxy-phenyl)propionate [periplasm]. 3-(3-hydroxyphenyl)propionate transport via diffusion (extracellular to periplasm), encoded by ompF or ompN or ompC or phoE.
- Hexanoate (n-C6:0) [extracellular] ⇌ Hexanoate (n-C6:0) [periplasm]. Hexanoate transport via diffusion (extracellular to periplasm), encoded by ompC or phoE or ompF or ompN.
- Hypoxanthine [extracellular] ⇌ Hypoxanthine [periplasm]. Hypoxanthine transport via diffusion (extracellular to periplasm), encoded by phoE or ompF or ompN or ompC.
- H+ [extracellular] ⇌ H+ [periplasm]. proton transport via diffusion (extracellular to periplasm), encoded by ompF or ompN or ompC or phoE.
- L-Idonate [extracellular] ⇌ L-Idonate [periplasm]. L-idonate transport via diffusion (extracellular to periplasm), encoded by phoE or ompF or ompN or ompC.
- L-Isoleucine [extracellular] ⇌ L-Isoleucine [periplasm]. L-isoleucine transport via diffusion (extracellular to periplasm), encoded by phoE or ompF or ompN or ompC.
- IMP [extracellular] ⇌ IMP [periplasm]. IMP transport via diffusion (extracellular to periplasm), encoded by phoE or ompF or ompN or ompC.
- Indole [extracellular] ⇌ Indole [periplasm]. Indole transport via diffusion (extracellular to periplasm), encoded by phoE or ompF or ompN or ompC.
- myo-Inositol [extracellular] ⇌ myo-Inositol [periplasm]. inositol transport via diffusion (extracellular to periplasm), encoded by phoE or ompF or ompN or ompC.
- Isethionic acid [extracellular] ⇌ Isethionic acid [periplasm]. isethionate transport via diffusion (extracellular to periplasm), encoded by phoE or ompF or ompN or ompC.
- potassium [extracellular] ⇌ potassium [periplasm]. potassium transport via diffusion (extracellular to periplasm), encoded by phoE or ompF or ompN or ompC.
- L-Lactate [extracellular] ⇌ L-Lactate [periplasm]. L-lactate transport via diffusion (extracellular to periplasm), encoded by ompF or ompN or ompC or phoE.
- L-alanine-D-glutamate [extracellular] ⇌ L-alanine-D-glutamate [periplasm]. L-alanyl-D-glutamate transport via diffusion (extracellular to periplasm), encoded by ompC or ompN or phoE or ompF.
- L-alanine-L-glutamate [extracellular] ⇌ L-alanine-L-glutamate [periplasm]. L-alanyl-L-glutamate transport via diffusion (extracellular to periplasm), encoded by ompC or ompN or phoE or ompF.
- Lactose [extracellular] ⇌ Lactose [periplasm]. Lactose transport via diffusion (extracellular to periplasm), encoded by phoE or ompF or ompN or ompC.
- L-Leucine [extracellular] ⇌ L-Leucine [periplasm]. L-leucine transport via diffusion (extracellular to periplasm), encoded by phoE or ompF or ompN or ompC.
- Lipoate [extracellular] ⇌ Lipoate [periplasm]. lipoate transport via diffusion (extracellular to periplasm), encoded by ompN or ompC or ompF or phoE.
- L-Lysine [extracellular] ⇌ L-Lysine [periplasm]. L-lysine transport via diffusion (extracellular to periplasm), encoded by phoE or ompF or ompN or ompC.
- L-Lyxose [extracellular] ⇌ L-Lyxose [periplasm]. L-Lyxose transport via diffusion (extracellular to periplasm), encoded by phoE or ompF or ompN or ompC.
- D-Malate [extracellular] ⇌ D-Malate [periplasm]. D-Malate transport via diffusion (extracellular to periplasm), encoded by ompC or ompN or phoE or ompF.
- L-Malate [extracellular] ⇌ L-Malate [periplasm]. Malate transport via diffusion (extracellular to periplasm), encoded by phoE or ompF or ompN or ompC.
- D-Mannose 6-phosphate [extracellular] ⇌ D-Mannose 6-phosphate [periplasm]. Mannose 6-phosphate transport via diffusion (extracellular to periplasm), encoded by phoE or ompF or ompN or ompC.
- 2(alpha-D-Mannosyl)-D-glycerate [extracellular] ⇌ 2(alpha-D-Mannosyl)-D-glycerate [periplasm]. 2-O-alpha-mannosyl-D-glycerate transport via diffusion (extracellular to periplasm), encoded by phoE or ompF or ompN or ompC.
- D-Mannose [extracellular] ⇌ D-Mannose [periplasm]. D-mannose transport via diffusion (extracellular to periplasm), encoded by phoE or ompF or ompN or ompC.
- Melibiose [extracellular] ⇌ Melibiose [periplasm]. melibiose transport via diffusion (extracellular to periplasm), encoded by phoE or ompF or ompN or ompC.
- Methanol [extracellular] ⇌ Methanol [periplasm]. Methanol transport via diffusion (extracellular to periplasm), encoded by ompN or ompF or ompC or phoE.
- D-Methionine [extracellular] ⇌ D-Methionine [periplasm]. D-methionine transport via diffusion (extracellular to periplasm), encoded by phoE or ompF or ompN or ompC.
- L-Methionine Sulfoxide [extracellular] ⇌ L-Methionine Sulfoxide [periplasm]. L-methionine S-oxide diffusion (extracellular), encoded by phoE or ompF or ompN or ompC.
- L-methionine-R-sulfoxide [extracellular] ⇌ L-methionine-R-sulfoxide [periplasm]. L-methionine R-oxide diffusion (extracellular), encoded by phoE or ompF or ompN or ompC.
- L-Methionine [extracellular] ⇌ L-Methionine [periplasm]. L-methionine transport via diffusion (extracellular to periplasm), encoded by phoE or ompF or ompN or ompC.
- magnesium [extracellular] ⇌ magnesium [periplasm]. magnesium (Mg+2) transport via diffusion (extracellular to periplasm), encoded by phoE or ompF or ompN or ompC.
- minocycline [extracellular] ⇌ minocycline [periplasm]. Minocycline transport via diffusion (extracellular to periplasm), encoded by ompN or ompC or ompF or phoE.
- S-Methyl-L-methionine [extracellular] ⇌ S-Methyl-L-methionine [periplasm]. S-methyl-L-methionine transport via diffusion (extracellular to periplasm), encoded by phoE or ompF or ompN or ompC.
- D-Mannitol [extracellular] ⇌ D-Mannitol [periplasm]. mannitol transport via diffusion (extracellular to periplasm), encoded by phoE or ompF or ompN or ompC.
- Mn2+ [extracellular] ⇌ Mn2+ [periplasm]. Manganese (Mn+2) transport via diffusion (extracellular to periplasm), encoded by phoE or ompF or ompN or ompC.
- Molybdate [extracellular] ⇌ Molybdate [periplasm]. molybdate transport via diffusion (extracellular to periplasm), encoded by phoE or ompF or ompN or ompC.
- methanesulfonate [extracellular] ⇌ methanesulfonate [periplasm]. methanesulfonate transport via diffusion (extracellular to periplasm), encoded by phoE or ompF or ompN or ompC.
- Nitrous oxide [extracellular] ⇌ Nitrous oxide [periplasm]. nitrious oxide transport via diffusion (extracellular to periplasm), encoded by phoE or ompF or ompN or ompC.
- Nicotinate [extracellular] ⇌ Nicotinate [periplasm]. Nicotinic acid transport via diffusion (extracellular to periplasm), encoded by phoE or ompF or ompN or ompC.
- Sodium [extracellular] ⇌ Sodium [periplasm]. sodium transport via diffusion (extracellular to periplasm), encoded by phoE or ompF or ompN or ompC.
- Ammonium [extracellular] ⇌ Ammonium [periplasm]. ammonia transport via diffusion (extracellular to periplasm), encoded by phoE or ompF or ompN or ompC.
- nickel [extracellular] ⇌ nickel [periplasm]. nickel transport via diffusion (extracellular to periplasm), encoded by phoE or ompF or ompN or ompC.
- NMN [extracellular] ⇌ NMN [periplasm]. NMN transport via diffusion (extracellular to periplasm), encoded by phoE or ompF or ompN or ompC.
- Nitrite [extracellular] ⇌ Nitrite [periplasm]. nitrite transport via diffusion (extracellular to periplasm), encoded by phoE or ompF or ompN or ompC.
- Nitrate [extracellular] ⇌ Nitrate [periplasm]. nitrate transport via diffusion (extracellular to periplasm), encoded by ompN or phoE or ompF or ompC.
- Nitric oxide [extracellular] ⇌ Nitric oxide [periplasm]. nitric oxide transport via diffusion (extracellular to periplasm), encoded by phoE or ompF or ompN or ompC.
- Superoxide anion [extracellular] ⇌ Superoxide anion [periplasm]. superoxide anion transport via diffusion (extracellular to periplasm), encoded by ompN or ompC or phoE or ompF.
- O2 [extracellular] ⇌ O2 [periplasm]. oxygen transport via diffusion (extracellular to periplasm), encoded by phoE or ompF or ompN or ompC.
- octanoate (n-C8:0) [extracellular] ⇌ octanoate (n-C8:0) [periplasm]. Octanoate transport via diffusion (extracellular to periplasm), encoded by phoE or ompF or ompN or ompC.
- Ornithine [extracellular] ⇌ Ornithine [periplasm]. ornithine transport via diffusion (extracellular to periplasm), encoded by phoE or ompF or ompN or ompC.
- Orotate [extracellular] ⇌ Orotate [periplasm]. Orotate transport via diffusion (extracellular to periplasm), encoded by ompC or ompN or ompF or phoE.
- Phenylacetaldehyde [extracellular] ⇌ Phenylacetaldehyde [periplasm]. phenethylacetaldehyde transport via diffusion (extracellular to periplasm), encoded by phoE or ompF or ompN or ompC.
- Phenethylamine [extracellular] ⇌ Phenethylamine [periplasm]. phenethylamine transport via diffusion (extracellular to periplasm), encoded by phoE or ompF or ompN or ompC.
- L-Phenylalanine [extracellular] ⇌ L-Phenylalanine [periplasm]. L-phenylalanine transport via diffusion (extracellular to periplasm), encoded by phoE or ompF or ompN or ompC.
- Phosphate [extracellular] ⇌ Phosphate [periplasm]. phosphate transport via diffusion (extracellular to periplasm), encoded by phoE or ompF or ompN or ompC.
- (R)-Pantothenate [extracellular] ⇌ (R)-Pantothenate [periplasm]. Pantothenate transport via diffusion (extracellular to periplasm), encoded by phoE or ompF or ompN or ompC.
- Propanal [extracellular] ⇌ Propanal [periplasm]. propanal transport via diffusion (extracellular to periplasm), encoded by phoE or ompF or ompN or ompC.
- Propionate (n-C3:0) [extracellular] ⇌ Propionate (n-C3:0) [periplasm]. propionate transport via diffusion, encoded by ompN or ompF or ompC or phoE.
- Phenylpropanoate [extracellular] ⇌ Phenylpropanoate [periplasm]. 3-phenylpropionate transport via diffusion (extracellular to periplasm), encoded by phoE or ompF or ompN or ompC.
- Phosphonate [extracellular] ⇌ Phosphonate [periplasm]. Phosphonate transport via diffusion (extracellular to periplasm), encoded by phoE or ompF or ompN or ompC.
- L-Prolinylglycine [extracellular] ⇌ L-Prolinylglycine [periplasm]. L-Prolinylglycine transport via diffusion (extracellular to periplasm), encoded by phoE or ompF or ompN or ompC.
- L-Proline [extracellular] ⇌ L-Proline [periplasm]. L-proline transport via diffusion (extracellular to periplasm), encoded by ompN or ompC or phoE or ompF.
- psicoselysine [extracellular] ⇌ psicoselysine [periplasm]. psicoselysine transporter via diffusion (extracellular), encoded by ompC or ompN or phoE or ompF.
- O-Phospho-L-serine [extracellular] ⇌ O-Phospho-L-serine [periplasm]. phospho-L-serine transport via diffusion (extracellular to periplasm), encoded by phoE or ompF or ompN or ompC.
- Putrescine [extracellular] ⇌ Putrescine [periplasm]. putrescine transport via diffusion (extracellular to periplasm), encoded by phoE or ompF or ompN or ompC.
- Pyridoxamine [extracellular] ⇌ Pyridoxamine [periplasm]. pyridoxamine transport via diffusion (extracellular), encoded by ompC or ompF or ompN or phoE.
- Pyridoxine [extracellular] ⇌ Pyridoxine [periplasm]. pyridoxine transport via diffusion (extracellular), encoded by ompC or ompF or ompN or phoE.
- Pyridoxal [extracellular] ⇌ Pyridoxal [periplasm]. pyridoxal transport via diffusion (extracellular), encoded by ompC or ompF or ompN or phoE.
- Pyruvate [extracellular] ⇌ Pyruvate [periplasm]. pyruvate transport via diffusion (extracellular to periplasm), encoded by phoE or ompF or ompN or ompC.
- Quinate [extracellular] ⇌ Quinate [periplasm]. Quinate transport via diffusion (extracellular to periplasm), encoded by ompC or ompN or phoE or ompF.
- alpha-D-Ribose 5-phosphate [extracellular] ⇌ alpha-D-Ribose 5-phosphate [periplasm]. Ribose 5-phosphate transport via diffusion (extracellular to periplasm), encoded by phoE or ompF or ompN or ompC.
- D-Ribose [extracellular] ⇌ D-Ribose [periplasm]. ribose transport via diffusion (extracellular to periplasm), encoded by phoE or ompF or ompN or ompC.
- L-Rhamnose [extracellular] ⇌ L-Rhamnose [periplasm]. L-rhamnose transport via diffusion (extracellular to periplasm), encoded by ompC or phoE or ompF or ompN.
- D-Sorbitol [extracellular] ⇌ D-Sorbitol [periplasm]. D-sorbitol transport via diffusion (extracellular to periplasm), encoded by phoE or ompF or ompN or ompC.
- Selenate [extracellular] ⇌ Selenate [periplasm]. selenate transport via diffusion (extracellular to periplasm), encoded by ompN or ompF or ompC or phoE.
- L-Serine [extracellular] ⇌ L-Serine [periplasm]. L-serine transport via diffusion (extracellular to periplasm), encoded by phoE or ompF or ompN or ompC.
- Shikimate [extracellular] ⇌ Shikimate [periplasm]. shikimate transport via diffusion (extracellular to periplasm), encoded by phoE or ompF or ompN or ompC.
- selenite [extracellular] ⇌ selenite [periplasm]. selenite transport via diffusion (extracellular to periplasm), encoded by ompN or ompF or ompC or phoE.
- sulfur dioxide [extracellular] ⇌ sulfur dioxide [periplasm]. SO2 transport via diffusion (extracellular to periplasm), encoded by phoE or ompF or ompN or ompC.
- Sulfite [extracellular] ⇌ Sulfite [periplasm]. sulfite transport via diffusion (extracellular to periplasm), encoded by phoE or ompF or ompN or ompC.
- Sulfate [extracellular] ⇌ Sulfate [periplasm]. sulfate transport via diffusion (extracellular to periplasm), encoded by phoE or ompF or ompN or ompC.
- Spermidine [extracellular] ⇌ Spermidine [periplasm]. spermidine transport via diffusion (extracellular to periplasm), encoded by phoE or ompF or ompN or ompC.
- Succinate [extracellular] ⇌ Succinate [periplasm]. succinate transport via diffusion (extracellular to periplasm), encoded by phoE or ompF or ompN or ompC.
- Sucrose [extracellular] ⇌ Sucrose [periplasm]. sucrose transport transport via diffusion (extracellular to periplasm), encoded by phoE or ompF or ompN or ompC.
- sulfoacetate [extracellular] ⇌ sulfoacetate [periplasm]. sulfoaceate transport via diffusion (extracellular to periplasm), encoded by ompN or ompC or phoE or ompF.
- D-tartrate [extracellular] ⇌ D-tartrate [periplasm]. D-tartrate transport via diffusion (extracellular to periplasm), encoded by ompN or ompC or phoE or ompF.
- L-tartrate [extracellular] ⇌ L-tartrate [periplasm]. Tartrate transport via diffusion (extracellular to periplasm), encoded by phoE or ompF or ompN or ompC.
- Taurine [extracellular] ⇌ Taurine [periplasm]. taurine transport via diffusion (extracellular to periplasm), encoded by phoE or ompF or ompN or ompC.
- Thiocyanate [extracellular] ⇌ Thiocyanate [periplasm]. Thiocyanate transport via diffusion (extracellular to periplasm), encoded by phoE or ompF or ompN or ompC.
- Thymidine [extracellular] ⇌ Thymidine [periplasm]. thymidine transport via diffusion (extracellular to periplasm), encoded by phoE or ompF or ompN or ompC.
- Thiamin [extracellular] ⇌ Thiamin [periplasm]. Thiamine transport via diffusion (extracellular to periplasm), encoded by phoE or ompF or ompN or ompC.
- L-Threonine O-3-phosphate [extracellular] ⇌ L-Threonine O-3-phosphate [periplasm]. phospho-L-threonine transport via diffusion (extracellular to periplasm), encoded by phoE or ompF or ompN or ompC.
- L-Threonine [extracellular] ⇌ L-Threonine [periplasm]. L-threonine transport via diffusion (extracellular to periplasm), encoded by phoE or ompF or ompN or ompC.
- Thymine [extracellular] ⇌ Thymine [periplasm]. thymine transport via diffusion (extracellular to periplasm), encoded by ompF or ompN or ompC or phoE.
- Trimethylamine N-oxide [extracellular] ⇌ Trimethylamine N-oxide [periplasm]. Trimethylamine N-oxide transport via diffusion (extracellular to periplasm), encoded by phoE or ompF or ompN or ompC.
- trimethylamine [extracellular] ⇌ trimethylamine [periplasm]. Trimethylamine transport via diffusion (extracellular to periplasm), encoded by phoE or ompF or ompN or ompC.
- Trehalose [extracellular] ⇌ Trehalose [periplasm]. trehalose transport via diffusion (extracellular to periplasm), encoded by phoE or ompF or ompN or ompC.
- L-Tryptophan [extracellular] ⇌ L-Tryptophan [periplasm]. L-tryptophan transport via diffusion (extracellular to periplasm), encoded by phoE or ompF or ompN or ompC.
- Thiosulfate [extracellular] ⇌ Thiosulfate [periplasm]. thiosulfate transport via diffusion (extracellular to periplasm), encoded by phoE or ompF or ompN or ompC.
- tetracycline [extracellular] ⇌ tetracycline [periplasm]. Tetracycline transport via diffusion (extracellular to periplasm), encoded by ompN or ompC or ompF or phoE.
- tungstate [extracellular] ⇌ tungstate [periplasm]. tungstate transport via diffusion (extracellular to periplasm), encoded by ompC or ompN or phoE or ompF.
- Tyramine [extracellular] ⇌ Tyramine [periplasm]. tyramine transport via diffusion (extracellular to periplasm), encoded by phoE or ompF or ompN or ompC.
- Phosphotyrosine [extracellular] ⇌ Phosphotyrosine [periplasm]. phopho-L-tyrosine transport via diffusion (extracellular to periplasm), encoded by ompC or phoE or ompF or ompN.
- L-Tyrosine [extracellular] ⇌ L-Tyrosine [periplasm]. L-tyrosine transport via diffusion (extracellular to periplasm), encoded by phoE or ompF or ompN or ompC.
- UDP-N-acetyl-D-glucosamine [extracellular] ⇌ UDP-N-acetyl-D-glucosamine [periplasm]. UDP-N-acetyl-D-glucosamine transport via diffusion (extracellular to periplasm), encoded by phoE or ompF or ompN or ompC.
- UDP-N-acetyl-D-galactosamine [extracellular] ⇌ UDP-N-acetyl-D-galactosamine [periplasm]. UDP-N-acetyl-D-galactosamine transport via diffusion (extracellular to periplasm), encoded by phoE or ompF or ompN or ompC.
- UDPgalactose [extracellular] ⇌ UDPgalactose [periplasm]. UDPgalactose transport via diffusion (extracellular to periplasm), encoded by phoE or ompF or ompN or ompC.
- UDP-D-glucuronate [extracellular] ⇌ UDP-D-glucuronate [periplasm]. UDP-D-glucuronate transport via diffusion (extracellular to periplasm), encoded by phoE or ompF or ompN or ompC.
- UDPglucose [extracellular] ⇌ UDPglucose [periplasm]. UDPglucose transport via diffusion (extracellular to periplasm), encoded by phoE or ompF or ompN or ompC.
- UMP [extracellular] ⇌ UMP [periplasm]. UMP transport via diffusion (extracellular to periplasm), encoded by ompF or ompN or ompC or phoE.
- Uracil [extracellular] ⇌ Uracil [periplasm]. uracil transport via diffusion (extracellular to periplasm), encoded by phoE or ompF or ompN or ompC.
- Urea [extracellular] ⇌ Urea [periplasm]. Urea transport via diffusion (extracellular to periplasm), encoded by phoE or ompF or ompN or ompC.
- L-Valine [extracellular] ⇌ L-Valine [periplasm]. L-valine transport via diffusion (extracellular to periplasm), encoded by phoE or ompF or ompN or ompC.
- Xanthine [extracellular] ⇌ Xanthine [periplasm]. xanthine transport via diffusion (extracellular to periplasm), encoded by phoE or ompF or ompN or ompC.
- Xanthosine 5'-phosphate [extracellular] ⇌ Xanthosine 5'-phosphate [periplasm]. XMP transport via diffusion (extracellular to periplasm), encoded by phoE or ompF or ompN or ompC.
- Xanthosine [extracellular] ⇌ Xanthosine [periplasm]. xanthosine transport via diffusion (extracellular to periplasm), encoded by phoE or ompF or ompN or ompC.
- L-Xylulose [extracellular] ⇌ L-Xylulose [periplasm]. L-xylulose transport via diffusion (extracellular to periplasm), encoded by phoE or ompF or ompN or ompC.
- D-Xylose [extracellular] ⇌ D-Xylose [periplasm]. D-xylose transport via diffusion (extracellular to periplasm), encoded by phoE or ompF or ompN or ompC.
- Zinc [extracellular] ⇌ Zinc [periplasm]. zinc (Zn+2) transport via diffusion (extracellular to periplasm), encoded by phoE or ompF or ompN or ompC.